One subsystem of KBase model GCF_001402875.1, a genome-scale metabolic model of Blastochloris viridis: 10 reactions.
The model file names no subsystems; reactions are grouped by the subsystem or pathway that their identifiers have in BiGG, VMH, KEGG or MetaCyc, so a group may be only a fragment of its pathway.

- ATP + heptosyl-heptosyl-kdo2-lipidA => ADP + 4 H+ + phospho-heptosyl-heptosyl-kdo2-lipidA in the cytosol. LPS heptose kinase I (LPS core synthesis), no gene assigned.
- ADP-L-glycero-D-manno-heptose + phospho-heptosyl-heptosyl-kdo2-lipidA => ADP + heptosyl-phospho-heptosyl-heptosyl-kdo2-lipidA in the cytosol. heptosyltransferase III (LPS core synthesis), no gene assigned.
- ATP + heptosyl-phospho-heptosyl-heptosyl-kdo2-lipidA => ADP + H+ + phospho-heptosyl-phospho-heptosyl-heptosyl-kdo2-lipidA in the cytosol. LPS heptose kinase II (LPS core synthesis), no gene assigned.
- CMP-KDO + phospho-heptosyl-phospho-heptosyl-heptosyl-kdo2-lipidA => CMP + H+ + kdo-phospho-heptosyl-phospho-heptosyl-heptosyl-kdo2-lipidA in the cytosol. 3-deoxy-D-manno-octulosonic acid transferase III (LPS core biosynthesis), no gene assigned.
- 4 H+ + dTDP-rhamnose + kdo-phospho-heptosyl-phospho-heptosyl-heptosyl-kdo2-lipidA => dTDP + inner core oligosaccharide lipid A in the cytosol. rhamnosyltransferase I (LPS core biosynthesis), no gene assigned.
- UDP-glucose + inner core oligosaccharide lipid A => UDP + 4 H+ + glucosyl-inner core oligosaccharide lipid A in the cytosol. glucosyltransferase I (LPS core synthesis), no gene assigned.
- UDP-glucose + glucosyl-inner core oligosaccharide lipid A => UDP + galactosyl-glucosyl-inner core oligosaccharide lipid A in the cytosol. galactosyltransferase I (LPS core synthesis), no gene assigned.
- UDP-glucose + galactosyl-glucosyl-inner core oligosaccharide lipid A => UDP + glucosyl-galactosyl-glucosyl-inner core oligosaccharide lipid A in the cytosol. glucosyltransferase II (LPS core synthesis), no gene assigned.
- UDP-glucose + glucosyl-galactosyl-glucosyl-inner core oligosaccharide lipid A => UDP + glucosyl-glucosyl-galactosyl-glucosyl-inner core oligosaccharide lipid A in the cytosol. glucosyltransferase III (LPS core synthesis), no gene assigned.
- ADP-L-glycero-D-manno-heptose + glucosyl-glucosyl-galactosyl-glucosyl-inner core oligosaccharide lipid A => ADP + core oligosaccharide lipid A in the cytosol. heptosyltransferase IV (LPS core synthesis), no gene assigned.

Subsystem: Lipopolysaccharide Biosynthesis / Recycling